Pathway: Biosynthesis of nucleotide sugars - Campylobacter ornithocola
KEGG pathway coj01250
Organism: Campylobacter ornithocola (Prokaryotes > Bacteria > Campylobacterota > Campylobacter)
Projected from a reference pathway through KEGG orthologs, so not all of it need apply to this organism.
Class: Pathway map

## UDP-MurNAc biosynthesis, Fru-6P => UDP-MurNAc (module M00995, complete in this genome)
1. D-Fructose 6-phosphate => D-Glucosamine 6-phosphate. L-Glutamine + D-Fructose 6-phosphate <=> L-Glutamate + D-Glucosamine 6-phosphate (R00768, EC 2.6.1.16). Catalysed by glutamine---fructose-6-phosphate transaminase (isomerizing): glmS (CORN_0432).
2. D-Glucosamine 6-phosphate => alpha-D-Glucosamine 1-phosphate. alpha-D-Glucosamine 1-phosphate <=> D-Glucosamine 6-phosphate (R02060, EC 5.4.2.10). Catalysed by phosphoglucosamine mutase: glmM (CORN_1648).
3. alpha-D-Glucosamine 1-phosphate => N-Acetyl-alpha-D-glucosamine 1-phosphate. Acetyl-CoA + alpha-D-Glucosamine 1-phosphate <=> CoA + N-Acetyl-alpha-D-glucosamine 1-phosphate (R05332, EC 2.3.1.157). Catalysed by bifunctional UDP-N-acetylglucosamine pyrophosphorylase / glucosamine-1-phosphate N-acetyltransferase: glmU (CORN_1045).
4. N-Acetyl-alpha-D-glucosamine 1-phosphate => UDP-N-acetyl-alpha-D-glucosamine. UTP + N-Acetyl-alpha-D-glucosamine 1-phosphate <=> Diphosphate + UDP-N-acetyl-alpha-D-glucosamine (R00416, EC 2.7.7.23). Catalysed by bifunctional UDP-N-acetylglucosamine pyrophosphorylase / glucosamine-1-phosphate N-acetyltransferase: glmU.
5. UDP-N-acetyl-alpha-D-glucosamine => UDP-N-acetyl-3-(1-carboxyvinyl)-D-glucosamine. Phosphoenolpyruvate + UDP-N-acetyl-alpha-D-glucosamine <=> UDP-N-acetyl-3-(1-carboxyvinyl)-D-glucosamine + Orthophosphate (R00660, EC 2.5.1.7). Catalysed by UDP-N-acetylglucosamine 1-carboxyvinyltransferase: murA (CORN_0829).
6. UDP-N-acetyl-3-(1-carboxyvinyl)-D-glucosamine => UDP-N-acetylmuramate. UDP-N-acetylmuramate + NAD+ <=> UDP-N-acetyl-3-(1-carboxyvinyl)-D-glucosamine + NADH + H+ (R03191, EC 1.3.1.98). Catalysed by UDP-N-acetylmuramate dehydrogenase: murB (CORN_0160). Alternatively: UDP-N-acetylmuramate + NADP+ <=> UDP-N-acetyl-3-(1-carboxyvinyl)-D-glucosamine + NADPH + H+ (R03192, EC 1.3.1.98). Catalysed by UDP-N-acetylmuramate dehydrogenase: murB.

## CMP-Pse5Ac7Ac biosynthesis, UDP-GlcNAc => CMP-Pse5Ac7Ac (module M01007, complete in this genome)
1. UDP-N-acetyl-alpha-D-glucosamine => UDP-2-acetamido-2,6-dideoxy-beta-L-arabino-hexos-4-ulose. UDP-N-acetyl-alpha-D-glucosamine <=> UDP-2-acetamido-2,6-dideoxy-beta-L-arabino-hexos-4-ulose + H2O (R09697, EC 4.2.1.115). Catalysed by UDP-N-acetylglucosamine 4,6-dehydratase: pseB (CORN_1370).
2. UDP-2-acetamido-2,6-dideoxy-beta-L-arabino-hexos-4-ulose => UDP-4-amino-4,6-dideoxy-N-acetyl-beta-L-altrosamine. UDP-4-amino-4,6-dideoxy-N-acetyl-beta-L-altrosamine + 2-Oxoglutarate <=> UDP-2-acetamido-2,6-dideoxy-beta-L-arabino-hexos-4-ulose + L-Glutamate (R09825, EC 2.6.1.92). Catalysed by UDP-4-amino-4,6-dideoxy-L-N-acetyl-beta-L-altrosamine transaminase: pseC (CORN_1371).
3. UDP-4-amino-4,6-dideoxy-N-acetyl-beta-L-altrosamine => UDP-2,4-bis(acetamido)-2,4,6-trideoxy-beta-L-altropyranose. UDP-4-amino-4,6-dideoxy-N-acetyl-beta-L-altrosamine + Acetyl-CoA <=> UDP-2,4-bis(acetamido)-2,4,6-trideoxy-beta-L-altropyranose + CoA (R09842, EC 2.3.1.202). Catalysed by UDP-4-amino-4,6-dideoxy-N-acetyl-beta-L-altrosamine N-acetyltransferase: pseH (CORN_1398), CORN_1401.
4. UDP-2,4-bis(acetamido)-2,4,6-trideoxy-beta-L-altropyranose => 2,4-Bis(acetamido)-2,4,6-trideoxy-beta-L-altropyranose. UDP-2,4-bis(acetamido)-2,4,6-trideoxy-beta-L-altropyranose + H2O <=> 2,4-Bis(acetamido)-2,4,6-trideoxy-beta-L-altropyranose + UDP (R09834, EC 3.6.1.57). Catalysed by UDP-2,4-diacetamido-2,4,6-trideoxy-beta-L-altropyranose hydrolase: pseG (CORN_1397).
5. 2,4-Bis(acetamido)-2,4,6-trideoxy-beta-L-altropyranose => Pseudaminic acid. 2,4-Bis(acetamido)-2,4,6-trideoxy-beta-L-altropyranose + Phosphoenolpyruvate + H2O <=> Pseudaminic acid + Orthophosphate (R09841, EC 2.5.1.97). Catalysed by pseudaminic acid synthase: pseI (CORN_0174).
6. Pseudaminic acid => CMP-pseudaminic acid. Pseudaminic acid + CTP <=> CMP-pseudaminic acid + Diphosphate (R09843, EC 2.7.7.81). Catalysed by pseudaminic acid cytidylyltransferase: pseF (CORN_1393).

## ADP-LDmanHep biosynthesis, sedoheptulose-7P => ADP-LDmanHep (module M00064, complete in this genome)
1. Sedoheptulose 7-phosphate <=> D-glycero-beta-D-manno-Heptose 7-phosphate (R05645, EC 5.3.1.28). Catalysed by D-sedoheptulose 7-phosphate isomerase: CORN_0314, gmhA (CORN_0495).
2. D-glycero-beta-D-manno-Heptose 7-phosphate => D-glycero-beta-D-manno-Heptose 1,7-bisphosphate. ATP + D-glycero-beta-D-manno-Heptose 7-phosphate <=> ADP + D-glycero-beta-D-manno-Heptose 1,7-bisphosphate (R05646, EC 2.7.1.167). Catalysed by D-beta-D-heptose 7-phosphate kinase / D-beta-D-heptose 1-phosphate adenosyltransferase: waaE (CORN_0494).
3. D-glycero-beta-D-manno-Heptose 1,7-bisphosphate => D-glycero-beta-D-manno-Heptose 1-phosphate. D-glycero-beta-D-manno-Heptose 1,7-bisphosphate + H2O <=> D-glycero-beta-D-manno-Heptose 1-phosphate + Orthophosphate (R05647, EC 3.1.3.82). Catalysed by D-glycero-D-manno-heptose 1,7-bisphosphate phosphatase: gmhB (CORN_0492).
4. D-glycero-beta-D-manno-Heptose 1-phosphate => ADP-D-glycero-beta-D-manno-heptose. ATP + D-glycero-beta-D-manno-Heptose 1-phosphate <=> Diphosphate + ADP-D-glycero-beta-D-manno-heptose (R05644, EC 2.7.7.70). Catalysed by D-beta-D-heptose 7-phosphate kinase / D-beta-D-heptose 1-phosphate adenosyltransferase: waaE.
5. ADP-D-glycero-beta-D-manno-heptose <=> ADP-L-glycero-beta-D-manno-heptose (R05176, EC 5.1.3.20). Catalysed by ADP-L-glycero-D-manno-heptose 6-epimerase: waaD (CORN_0493).

## CMP-KDO biosynthesis, ribulose-5P => CMP-KDO (module M00063, complete in this genome)
1. D-Ribulose 5-phosphate => D-Arabinose 5-phosphate. D-Arabinose 5-phosphate <=> D-Ribulose 5-phosphate (R01530, EC 5.3.1.13). Catalysed by arabinose-5-phosphate isomerase: kpsF (CORN_0303).
2. D-Arabinose 5-phosphate => 3-Deoxy-D-manno-octulosonate 8-phosphate. 3-Deoxy-D-manno-octulosonate 8-phosphate + Orthophosphate <=> Phosphoenolpyruvate + D-Arabinose 5-phosphate + H2O (R03254, EC 2.5.1.55). Catalysed by 2-dehydro-3-deoxyphosphooctonate aldolase (KDO 8-P synthase): kdsA (CORN_0561).
3. 3-Deoxy-D-manno-octulosonate 8-phosphate => 3-Deoxy-D-manno-octulosonate. 3-Deoxy-D-manno-octulosonate 8-phosphate + H2O <=> 3-Deoxy-D-manno-octulosonate + Orthophosphate (R03350, EC 3.1.3.45). Catalysed by 3-deoxy-D-manno-octulosonate 8-phosphate phosphatase (KDO 8-P phosphatase): kdsC (CORN_0738).
4. 3-Deoxy-D-manno-octulosonate => CMP-3-deoxy-D-manno-octulosonate. CTP + 3-Deoxy-D-manno-octulosonate <=> Diphosphate + CMP-3-deoxy-D-manno-octulosonate (R03351, EC 2.7.7.38). Catalysed by 3-deoxy-manno-octulosonate cytidylyltransferase (CMP-KDO synthetase): kdsB (CORN_0964).

## GDP-DDmanHep biosynthesis, sedoheptulose-7P => GDP-DDmanHep (module M01028, complete in this genome)
1. Sedoheptulose 7-phosphate <=> D-glycero-alpha-D-manno-Heptose 7-phosphate (R09769, EC 5.3.1.28). Catalysed by D-sedoheptulose 7-phosphate isomerase: CORN_0314, gmhA.
2. D-glycero-alpha-D-manno-Heptose 7-phosphate => D-glycero-alpha-D-manno-Heptose 1,7-bisphosphate. D-glycero-alpha-D-manno-Heptose 7-phosphate + ATP <=> D-glycero-alpha-D-manno-Heptose 1,7-bisphosphate + ADP (R09770, EC 2.7.1.168). Catalysed by D-glycero-alpha-D-manno-heptose-7-phosphate kinase: CORN_0313.
3. D-glycero-alpha-D-manno-Heptose 1,7-bisphosphate => D-glycero-alpha-D-manno-Heptose 1-phosphate. D-glycero-alpha-D-manno-Heptose 1,7-bisphosphate + H2O <=> D-glycero-alpha-D-manno-Heptose 1-phosphate + Orthophosphate (R09771, EC 3.1.3.83). Catalysed by D-glycero-D-manno-heptose 1,7-bisphosphate phosphatase: gmhB.
4. D-glycero-alpha-D-manno-Heptose 1-phosphate => GDP-D-glycero-alpha-D-manno-heptose. D-glycero-alpha-D-manno-Heptose 1-phosphate + GTP <=> GDP-D-glycero-alpha-D-manno-heptose + Diphosphate (R09772, EC 2.7.7.71). Catalysed by D-glycero-alpha-D-manno-heptose 1-phosphate guanylyltransferase: CORN_0315.

## UDP-BacNAc4NAc biosynthesis, UDP-GlcNAc => UDP-BacNAc4NAc (module M01010, complete in this genome)
1. UDP-N-acetyl-alpha-D-glucosamine => UDP-2-acetamido-4-dehydro-2,6-dideoxyglucose. UDP-N-acetyl-alpha-D-glucosamine <=> UDP-2-acetamido-4-dehydro-2,6-dideoxyglucose + H2O (R10266, EC 4.2.1.135). Catalysed by UDP-N-acetylglucosamine 4,6-dehydratase: pglF (CORN_1328).
2. UDP-2-acetamido-4-dehydro-2,6-dideoxyglucose => UDP-2-acetamido-4-amino-2,4,6-trideoxy-alpha-D-glucose. UDP-2-acetamido-4-amino-2,4,6-trideoxy-alpha-D-glucose + 2-Oxoglutarate <=> UDP-2-acetamido-4-dehydro-2,6-dideoxyglucose + L-Glutamate (R04529, EC 2.6.1.34). Catalysed by UDP-N-acetylbacillosamine transaminase: pglE (CORN_1327).
3. UDP-2-acetamido-4-amino-2,4,6-trideoxy-alpha-D-glucose => UDP-N,N'-diacetylbacillosamine. UDP-2-acetamido-4-amino-2,4,6-trideoxy-alpha-D-glucose + Acetyl-CoA <=> UDP-N,N'-diacetylbacillosamine + CoA (R10099, EC 2.3.1.203). Catalysed by UDP-N-acetylbacillosamine N-acetyltransferase: pglD (CORN_1326).

## UDP-Glc biosynthesis, Glc => UDP-Glc (module M00549, partly present)
1. alpha-D-Glucose => alpha-D-Glucose 6-phosphate. Reaction R01786 or R02189. No gene is listed for this step.
2. alpha-D-Glucose 6-phosphate => D-Glucose 1-phosphate. D-Glucose 1-phosphate <=> alpha-D-Glucose 6-phosphate (R00959, EC 5.4.2.2). Catalysed by phosphomannomutase / phosphoglucomutase: CORN_0265.
3. D-Glucose 1-phosphate => UDP-glucose. UTP + D-Glucose 1-phosphate <=> Diphosphate + UDP-glucose (R00289, EC 2.7.7.9). Catalysed by UTP--glucose-1-phosphate uridylyltransferase: galU (CORN_0255).

## CMP-Leg5Ac7Ac biosynthesis, UDP-BacNAc4NAc => CMP-Leg5Ac7Ac (module M01011, partly present)
1. UDP-N,N'-diacetylbacillosamine => 2,4-Diacetamido-2,4,6-trideoxy-D-mannopyranose. UDP-N,N'-diacetylbacillosamine + H2O <=> UDP + 2,4-Diacetamido-2,4,6-trideoxy-D-mannopyranose (R10187, EC 3.2.1.184). Catalysed by GDP/UDP-N,N'-diacetylbacillosamine 2-epimerase (hydrolysing): legG (CORN_1304).
2. 2,4-Diacetamido-2,4,6-trideoxy-D-mannopyranose => N,N'-Diacetyllegionaminate. 2,4-Diacetamido-2,4,6-trideoxy-D-mannopyranose + Phosphoenolpyruvate + H2O <=> N,N'-Diacetyllegionaminate + Orthophosphate (R10304, EC 2.5.1.101). Catalysed by N,N'-diacetyllegionaminate synthase: legI (CORN_1305).
3. N,N'-Diacetyllegionaminate => CMP-N,N'-diacetyllegionaminate. Reaction R10182. No gene is listed for this step.

## GDP-D-Rha biosynthesis, GDP-Man => GDP-D-Rha (module M01018, partly present)
1. GDP-mannose => GDP-4-dehydro-6-deoxy-D-mannose. Reaction R00888. No gene is listed for this step.
2. GDP-4-dehydro-6-deoxy-D-mannose => GDP-6-deoxy-D-mannose. GDP-6-deoxy-D-mannose + NAD+ <=> GDP-4-dehydro-6-deoxy-D-mannose + NADH + H+ (R03397, EC 1.1.1.281). Catalysed by GDP-4-dehydro-6-deoxy-D-mannose reductase: CORN_0312. Alternatively: GDP-6-deoxy-D-mannose + NADP+ <=> GDP-4-dehydro-6-deoxy-D-mannose + NADPH + H+ (R03399, EC 1.1.1.281). Catalysed by GDP-4-dehydro-6-deoxy-D-mannose reductase: CORN_0312.

## Further reactions
* UDP-2-acetamido-2-deoxy-alpha-D-ribo-hex-3-uluronate => UDP-2-acetamido-3-amino-2,3-dideoxy-alpha-D-glucuronate. UDP-2-acetamido-2-deoxy-alpha-D-ribo-hex-3-uluronate + L-Glutamate <=> UDP-2-acetamido-3-amino-2,3-dideoxy-alpha-D-glucuronate + 2-Oxoglutarate (R10141, EC 2.6.1.98). Catalysed by UDP-2-acetamido-2-deoxy-ribo-hexuluronate aminotransferase: CORN_1138.
* D-Mannose 6-phosphate <=> D-Mannose 1-phosphate (R01818, EC 5.4.2.8). Catalysed by phosphomannomutase / phosphoglucomutase: CORN_0265.
* dTDP-4-oxo-6-deoxy-D-glucose <=> dTDP-4-dehydro-beta-L-rhamnose (R06514, EC 5.1.3.13). Catalysed by dTDP-4-dehydrorhamnose 3,5-epimerase: CORN_0309.
* GDP-4-dehydro-6-deoxy-D-mannose => GDP-L-fucose. GDP-L-fucose + NADP+ <=> GDP-4-dehydro-6-deoxy-D-mannose + NADPH + H+ (R05692, EC 1.1.1.271). Catalysed by GDP-L-fucose synthase: CORN_0310.
* UDP-glucose <=> UDP-alpha-D-galactose (R00291, EC 5.1.3.2). Catalysed by UDP-glucose 4-epimerase: gne (CORN_1319).
* alpha-D-Glucose 6-phosphate <=> D-Fructose 6-phosphate (R13199, EC 5.3.1.9). Catalysed by glucose-6-phosphate isomerase: pgi (CORN_0254).

## Modules complete in this genome
* CMP-KDO biosynthesis, ribulose-5P => CMP-KDO (M00063)
* ADP-LDmanHep biosynthesis, sedoheptulose-7P => ADP-LDmanHep (M00064)
* UDP-GlcNAc biosynthesis, prokaryotes, Fru-6P => UDP-GlcNAc (M00909)
* UDP-MurNAc biosynthesis, Fru-6P => UDP-MurNAc (M00995)
* GDP-DDmanHep biosynthesis, sedoheptulose-7P => GDP-DDmanHep (M01028)
* CMP-Pse5Ac7Ac biosynthesis, UDP-GlcNAc => CMP-Pse5Ac7Ac (M01007)
* UDP-BacNAc4NAc biosynthesis, UDP-GlcNAc => UDP-BacNAc4NAc (M01010)
